The Consensus Genome-Scale Metabolic Model of Yeast (hongzhonglu/digital_cell_course): Phenylalanine metabolism
Organism: Saccharomyces cerevisiae S288C
4 reactions and 7 genes.

1. aldehyde dehydrogenase (2-phenylethanol, NAD) (r_0169), EC 1.1.1.-, 1.1.1.1, 1.1.1.284
   H+ + NADH + phenylacetaldehyde → 2-phenylethanol + NAD  (cytoplasm)
   Genes: ADH5 [YBR145W] or SFA1 [YDL168W] or ADH1 [YOL086C]
   Evidence: PMID 12702265

2. aldehyde dehydrogenase (2-phenylethanol, NAD) (r_0170), EC 1.1.1.1
   H+ + NADH + phenylacetaldehyde → 2-phenylethanol + NAD  (mitochondrion)
   Genes: ADH4 [YGL256W] or ADH3 [YMR083W]
   Evidence: PMID 12499363

3. aldehyde dehydrogenase (phenylacetaldehyde, NAD) (r_0185), EC 1.2.1.3
   H2O + NAD + phenylacetaldehyde → 2 H+ + NADH + phenylacetic acid  (cytoplasm)
   Genes: ALD3 [YMR169C] or ALD2 [YMR170C]
   Evidence: PMID 8801420

4. R06790 (r_4568)
   H+ + phenylacetic acid → 4-hydroxyphenyl acetate  (cytoplasm)
   Note: metabolites observed in metabolomics data (PR #156) | MetaNetX ID curated (PR #220)